Pathway: Metabolic pathways - Anguilla rostrata (American eel) (part 3 of 12)
KEGG pathway arot01100
Organism: Anguilla rostrata (American eel) (Eukaryotes > Animals > Fishes > other Teleostei)
Genes are placed on KEGG's reference pathway by orthology. The organism may not use every step.

[Ubiquinone biosynthesis, eukaryotes, 4-hydroxybenzoate + polyprenyl-PP => ubiquinone (module M00128, complete in this genome)]
4. 3-Methoxy-4-hydroxy-5-polyprenylbenzoate <=> 2-Polyprenyl-6-methoxyphenol. 3-Methoxy-4-hydroxy-5-polyprenylbenzoate <=> 2-Polyprenyl-6-methoxyphenol + CO2 (R08772, EC 4.1.1.130). Catalysed by 4-hydroxy-3-methoxy-5-polyprenylbenzoate decarboxylase: coq4 (135240068).
5. 2-Polyprenyl-6-methoxyphenol <=> 2-Methoxy-6-all-trans-polyprenyl-1,4-benzoquinol. 2-Polyprenyl-6-methoxyphenol + 2 Reduced [2Fe-2S] ferredoxin + Oxygen + 2 H+ <=> 2-Methoxy-6-all-trans-polyprenyl-1,4-benzoquinol + 2 Oxidized [2Fe-2S] ferredoxin + H2O (R13426, EC 1.14.15.46). Catalysed by 4-hydroxy-3-polyprenylbenzoate 5-hydroxylase / 2-methoxy-6-polyprenylphenol 4-hydroxylase: coq6.
6. 2-Methoxy-6-all-trans-polyprenyl-1,4-benzoquinol <=> 5-Methoxy-2-methyl-3-(all-trans-polyprenyl)benzene-1,4-diol. S-Adenosyl-L-methionine + 2-Methoxy-6-all-trans-polyprenyl-1,4-benzoquinol <=> S-Adenosyl-L-homocysteine + 5-Methoxy-2-methyl-3-(all-trans-polyprenyl)benzene-1,4-diol (R09737, EC 2.1.1.201). Catalysed by 2-methoxy-6-polyprenyl-1,4-benzoquinol methylase: coq5 (135264813).
7. 5-Methoxy-2-methyl-3-(all-trans-polyprenyl)benzene-1,4-diol => 2-Polyprenyl-3-methyl-6-methoxy-1,4-benzoquinone. Reaction R13456. No gene is listed for this step.
8. 2-Polyprenyl-3-methyl-6-methoxy-1,4-benzoquinone <=> 2-Polyprenyl-3-methyl-5-hydroxy-6-methoxy-1,4-benzoquinone. 2-Polyprenyl-3-methyl-6-methoxy-1,4-benzoquinone + NADH + Oxygen <=> 2-Polyprenyl-3-methyl-5-hydroxy-6-methoxy-1,4-benzoquinone + NAD+ + H2O (R13408, EC 1.14.13.253). Catalysed by 3-demethoxyubiquinone 3-hydroxylase (NADH): coq7 (135243652).
9. 2-Polyprenyl-3-methyl-5-hydroxy-6-methoxy-1,4-benzoquinone <=> Ubiquinone. 2-Polyprenyl-3-methyl-5-hydroxy-6-methoxy-1,4-benzoquinone + S-Adenosyl-L-methionine <=> Ubiquinone + S-Adenosyl-L-homocysteine (R08781, EC 2.1.1.64). Catalysed by polyprenyldihydroxybenzoate methyltransferase / 3-demethylubiquinol 3-O-methyltransferase: coq3.

[Glucuronate pathway (uronate pathway) (module M00014, complete in this genome)]
1. UDP-glucose <=> UDP-glucuronate. Reaction R00286. No gene is listed for this step.
2. UDP-glucuronate <=> beta-D-Glucuronoside. UDP-glucuronate + ROH <=> UDP + beta-D-Glucuronoside (R01383, EC 2.4.1.17). Catalysed by glucuronosyltransferase: 135241961, 135241963.
3. beta-D-Glucuronoside <=> D-Glucuronate. H2O + beta-D-Glucuronoside <=> D-Glucuronate + Alcohol (R01478, EC 3.2.1.31). Catalysed by beta-glucuronidase: gusb (135263820); klotho: kl (135264079).
4. D-Glucuronate <=> L-Gulonate. L-Gulonate + NADP+ <=> D-Glucuronate + NADPH + H+ (R01481, EC 1.1.1.2). Catalysed by alcohol dehydrogenase (NADP+): akr1a1a (135233316), akr1a1b (135253840).
5. L-Gulonate <=> 3-Dehydro-L-gulonate. L-Gulonate + NAD+ <=> 3-Dehydro-L-gulonate + NADH + H+ (R02640, EC 1.1.1.45). Catalysed by L-gulonate 3-dehydrogenase: cryl1 (135241357), 135250958.
6. 3-Dehydro-L-gulonate <=> L-Xylulose. Reaction R01905. No gene is listed for this step.
7. L-Xylulose <=> Xylitol. Xylitol + NADP+ <=> L-Xylulose + NADPH + H+ (R01904, EC 1.1.1.10). Catalysed by L-xylulose reductase: dcxr (135248457).
8. Xylitol <=> D-Xylulose. Xylitol + NAD+ <=> D-Xylulose + NADH + H+ (R01896, EC 1.1.1.14). Catalysed by L-iditol 2-dehydrogenase: sord (135255162).
9. D-Xylulose <=> D-Xylulose 5-phosphate. ATP + D-Xylulose <=> ADP + D-Xylulose 5-phosphate (R01639, EC 2.7.1.17). Catalysed by xylulokinase: xylb (135252702).

[C5 isoprenoid biosynthesis, mevalonate pathway (module M00095, complete in this genome)]
1. Acetyl-CoA <=> Acetoacetyl-CoA. Reaction R00238 (acat2, acat1, acaa2, hadhb, acaa1), as in step 28 of module M00087.
2. Acetoacetyl-CoA + Acetyl-CoA <=> (S)-3-Hydroxy-3-methylglutaryl-CoA. (S)-3-Hydroxy-3-methylglutaryl-CoA + CoA <=> Acetyl-CoA + H2O + Acetoacetyl-CoA (R01978, EC 2.3.3.10). Catalysed by hydroxymethylglutaryl-CoA synthase: hmgcs1 (135239178).
3. (S)-3-Hydroxy-3-methylglutaryl-CoA <=> (R)-Mevalonate. (R)-Mevalonate + CoA + 2 NADP+ <=> (S)-3-Hydroxy-3-methylglutaryl-CoA + 2 NADPH + 2 H+ (R02082, EC 1.1.1.34). Catalysed by hydroxymethylglutaryl-CoA reductase (NADPH): hmgcra (135233359), 135240136.
4. (R)-Mevalonate <=> (R)-5-Phosphomevalonate. ATP + (R)-Mevalonate <=> ADP + (R)-5-Phosphomevalonate (R02245, EC 2.7.1.36). Catalysed by mevalonate kinase: mvk (135264729).
5. (R)-5-Phosphomevalonate <=> (R)-5-Diphosphomevalonate. ATP + (R)-5-Phosphomevalonate <=> ADP + (R)-5-Diphosphomevalonate (R03245, EC 2.7.4.2). Catalysed by phosphomevalonate kinase: pmvk (135264660).
6. (R)-5-Diphosphomevalonate <=> Isopentenyl diphosphate. ATP + (R)-5-Diphosphomevalonate <=> ADP + Orthophosphate + Isopentenyl diphosphate + CO2 (R01121, EC 4.1.1.33). Catalysed by diphosphomevalonate decarboxylase: mvda (135242363).
7. Isopentenyl diphosphate <=> Dimethylallyl diphosphate (R01123, EC 5.3.3.2). Catalysed by isopentenyl-diphosphate Delta-isomerase: idi1 (135253257).

[Purine degradation, xanthine => urea (module M00546, complete in this genome)]
1. Xanthine <=> Urate. Reaction R02103 (xdh), as in step 7 of module M00958. Alternatively: Reaction R02107 (xdh), as in step 7 of module M00958.
2. Urate <=> 5-Hydroxyisourate. Urate + Oxygen + H2O <=> 5-Hydroxyisourate + Hydrogen peroxide (R02106, EC 1.7.3.3). Catalysed by urate oxidase: uox (135253742).
3. 5-Hydroxyisourate <=> 5-Hydroxy-2-oxo-4-ureido-2,5-dihydro-1H-imidazole-5-carboxylate. 5-Hydroxyisourate + H2O <=> 5-Hydroxy-2-oxo-4-ureido-2,5-dihydro-1H-imidazole-5-carboxylate (R06601, EC 3.5.2.17). Catalysed by 5-hydroxyisourate hydrolase: uraha (135242367).
4. 5-Hydroxy-2-oxo-4-ureido-2,5-dihydro-1H-imidazole-5-carboxylate <=> (S)-Allantoin. 5-Hydroxy-2-oxo-4-ureido-2,5-dihydro-1H-imidazole-5-carboxylate <=> (S)-Allantoin + CO2 (R06604, EC 4.1.1.97). Catalysed by 2-oxo-4-hydroxy-4-carboxy-5-ureidoimidazoline decarboxylase: urad (135249281).
5. (S)-Allantoin <=> Allantoate. (S)-Allantoin + H2O <=> Allantoate (R02425, EC 3.5.2.5). Catalysed by allantoinase: zgc:103559 (135252528).
6. Allantoate <=> Urea. Allantoate + H2O <=> (S)-Ureidoglycolate + Urea (R02422, EC 3.5.3.4). Catalysed by allantoicase: allc (135257244).

[Heparan sulfate degradation (module M00078, complete in this genome)]
1. Heparan sulfate <=> (GlcA)2 (GlcN)1 (GlcNAc)1 (LIdoA)1 (S)4. Heparan sulfate + H2O <=> Heparan sulfate + G13034 (R07811, EC 3.2.1.166, 3.2.1.-). Catalysed by heparanase: hpse (135239841); heparanase 2: hpse2 (135244716).
2. (GlcA)2 (GlcN)1 (GlcNAc)1 (LIdoA)1 (S)4 <=> (GlcA)2 (GlcN)1 (GlcNAc)1 (LIdoA)1 (S)3. G13034 + H2O <=> G13035 + Sulfate (R07812, EC 3.1.6.13). Catalysed by iduronate 2-sulfatase: ids (135251692).
3. (GlcA)2 (GlcN)1 (GlcNAc)1 (LIdoA)1 (S)3 <=> (GlcA)2 (GlcN)1 (GlcNAc)1 (S)3. G13035 + H2O <=> G13036 + L-Iduronic acid (R07813, EC 3.2.1.76). Catalysed by L-iduronidase: idua (135233623).
4. (GlcA)2 (GlcN)1 (GlcNAc)1 (S)3 <=> (GlcA)2 (GlcN)1 (GlcNAc)1 (S)2. G13036 + H2O <=> G13037 + Sulfate (R07814, EC 3.10.1.1). Catalysed by N-sulfoglucosamine sulfohydrolase: sgsh (135249079).
5. (GlcA)2 (GlcN)1 (GlcNAc)1 (S)2 <=> (GlcA)2 (GlcNAc)2 (S)2. Acetyl-CoA + G13037 <=> CoA + G13038 (R07815, EC 2.3.1.78). Catalysed by heparan-alpha-glucosaminide N-acetyltransferase: si:dkey-192p21.6 (135245255), hgsnat (135254438).
6. (GlcA)2 (GlcNAc)2 (S)2 <=> (GlcA)2 (GlcNAc)1 (S)2. G13038 + H2O <=> G13039 + N-Acetyl-D-glucosamine (R07816, EC 3.2.1.50). Catalysed by alpha-N-acetylglucosaminidase: naglu (135247759).
7. (GlcA)2 (GlcNAc)1 (S)2 <=> (GlcA)2 (GlcNAc)1 (S)1. Reaction R07817. No gene is listed for this step.
8. (GlcA)2 (GlcNAc)1 (S)1 <=> (GlcA)1 (GlcNAc)1 (S)1. G13040 + H2O <=> G09660 + D-Glucuronate (R07818, EC 3.2.1.31). Catalysed by beta-glucuronidase: gusb.
9. (GlcA)1 (GlcNAc)1 (S)1 <=> (GlcA)1 (GlcNAc)1. Reaction R07819. No gene is listed for this step.

[NAD biosynthesis, tryptophan => quinolinate => NAD (module M00912, complete in this genome)]
1. L-Tryptophan <=> L-Formylkynurenine. L-Tryptophan + Oxygen <=> L-Formylkynurenine (R00678, EC 1.13.11.52). Catalysed by indoleamine 2,3-dioxygenase: 135239659, ido1 (135261269).
2. L-Formylkynurenine <=> L-Kynurenine. Reaction R01959. No gene is listed for this step.
3. L-Kynurenine <=> 3-Hydroxy-L-kynurenine. L-Kynurenine + Oxygen + NADPH + H+ <=> 3-Hydroxy-L-kynurenine + NADP+ + H2O (R01960, EC 1.14.13.9). Catalysed by kynurenine 3-monooxygenase: 135245181.
4. 3-Hydroxy-L-kynurenine <=> 3-Hydroxyanthranilate. 3-Hydroxy-L-kynurenine + H2O <=> 3-Hydroxyanthranilate + L-Alanine (R02668, EC 3.7.1.3). Catalysed by kynureninase: kynu (135250414).
5. 3-Hydroxyanthranilate <=> 2-Amino-3-carboxymuconate semialdehyde. 3-Hydroxyanthranilate + Oxygen <=> 2-Amino-3-carboxymuconate semialdehyde (R02665, EC 1.13.11.6). Catalysed by 3-hydroxyanthranilate 3,4-dioxygenase: haao (135245271).
6. 2-Amino-3-carboxymuconate semialdehyde <=> Quinolinate. Quinolinate + H2O <=> 2-Amino-3-carboxymuconate semialdehyde (R04293). Non-enzymatic.
7. Quinolinate <=> Nicotinate D-ribonucleotide. Nicotinate D-ribonucleotide + Diphosphate + CO2 <=> Quinolinate + 5-Phospho-alpha-D-ribose 1-diphosphate (R03348, EC 2.4.2.19). Catalysed by nicotinate-nucleotide pyrophosphorylase (carboxylating): 135247713.
8. Nicotinate D-ribonucleotide <=> Deamino-NAD+. ATP + Nicotinate D-ribonucleotide <=> Diphosphate + Deamino-NAD+ (R03005, EC 2.7.7.1, 2.7.7.18). Catalysed by nicotinamide mononucleotide adenylyltransferase: nmnat1 (135238441), nmnat3 (135256468), nmnat2 (135256530).
9. Deamino-NAD+ <=> NAD+. ATP + Deamino-NAD+ + L-Glutamine + H2O <=> AMP + Diphosphate + NAD+ + L-Glutamate (R00257, EC 6.3.5.1). Catalysed by NAD+ synthase (glutamine-hydrolysing): nadsyn1 (135242419).

[Pyrimidine degradation, uracil => beta-alanine, thymine => 3-aminoisobutanoate (module M00046, complete in this genome)]
1. Uracil <=> 5,6-Dihydrouracil. 5,6-Dihydrouracil + NADP+ <=> Uracil + NADPH + H+ (R00978, EC 1.3.1.2). Catalysed by dihydropyrimidine dehydrogenase (NADP+): dpyda.1 (135253206).
2. 5,6-Dihydrouracil <=> 3-Ureidopropionate. 5,6-Dihydrouracil + H2O <=> 3-Ureidopropionate (R02269, EC 3.5.2.2). Catalysed by dihydropyrimidinase: dpys (135256287).
3. 3-Ureidopropionate <=> beta-Alanine. 3-Ureidopropionate + H2O <=> beta-Alanine + CO2 + Ammonia (R00905, EC 3.5.1.6). Catalysed by beta-ureidopropionase: upb1 (135265036).
4. New starting compound: Thymine <=> (R)-5,6-Dihydrothymine. (R)-5,6-Dihydrothymine + NADP+ <=> Thymine + NADPH + H+ (R01415, EC 1.3.1.2). Catalysed by dihydropyrimidine dehydrogenase (NADP+): dpyda.1.
5. (R)-5,6-Dihydrothymine <=> (R)-3-Ureidoisobutyrate. (R)-5,6-Dihydrothymine + H2O <=> (R)-3-Ureidoisobutyrate (R03055, EC 3.5.2.2). Catalysed by dihydropyrimidinase: dpys.
6. (R)-3-Ureidoisobutyrate <=> (R)-3-Amino-2-methylpropanoate. (R)-3-Ureidoisobutyrate + H2O <=> (R)-3-Amino-2-methylpropanoate + CO2 + Ammonia (R04666, EC 3.5.1.6). Catalysed by beta-ureidopropionase: upb1.

[Tryptophan metabolism, tryptophan => kynurenine => 2-aminomuconate (module M00038, complete in this genome)]
1. L-Tryptophan <=> L-Formylkynurenine. Reaction R00678 (135239659, ido1), as in step 1 of module M00912.
2. L-Formylkynurenine <=> L-Kynurenine. Reaction R01959. No gene is listed for this step.
3. L-Kynurenine <=> 3-Hydroxy-L-kynurenine. Reaction R01960 (135245181), as in step 3 of module M00912.
4. 3-Hydroxy-L-kynurenine <=> 3-Hydroxyanthranilate. Reaction R02668 (kynu), as in step 4 of module M00912.
5. 3-Hydroxyanthranilate <=> 2-Amino-3-carboxymuconate semialdehyde. Reaction R02665 (haao), as in step 5 of module M00912.
6. 2-Amino-3-carboxymuconate semialdehyde <=> 2-Aminomuconate semialdehyde. 2-Amino-3-carboxymuconate semialdehyde <=> 2-Aminomuconate semialdehyde + CO2 (R04323, EC 4.1.1.45). Catalysed by aminocarboxymuconate-semialdehyde decarboxylase: acmsd (135250441).
7. 2-Aminomuconate semialdehyde <=> 2-Aminomuconate. 2-Aminomuconate semialdehyde + NAD+ + H2O <=> 2-Aminomuconate + H+ + NADH (R03889, EC 1.2.1.32). Catalysed by aminomuconate-semialdehyde dehydrogenase: aldh8a1 (135257650).

[Citrate cycle, second carbon oxidation, 2-oxoglutarate => oxaloacetate (module M00011, complete in this genome)]
1. 2-Oxoglutarate + Enzyme N6-(lipoyl)lysine => [Dihydrolipoyllysine-residue succinyltransferase] S-succinyldihydrolipoyllysine. 2-Oxoglutarate + Thiamin diphosphate <=> 3-Carboxy-1-hydroxypropyl-ThPP + CO2 (R00621, EC 1.2.4.2). Catalysed by 2-oxoglutarate dehydrogenase E1 component: ogdhl (135244814). Then: 3-Carboxy-1-hydroxypropyl-ThPP + Enzyme N6-(lipoyl)lysine <=> [Dihydrolipoyllysine-residue succinyltransferase] S-succinyldihydrolipoyllysine + Thiamin diphosphate (R03316, EC 1.2.4.2). Catalysed by 2-oxoglutarate dehydrogenase E1 component: ogdhl. Alternatively: 2-Oxoglutarate + Enzyme N6-(lipoyl)lysine <=> [Dihydrolipoyllysine-residue succinyltransferase] S-succinyldihydrolipoyllysine + CO2 (R01700, EC 1.2.4.2). Catalysed by 2-oxoglutarate dehydrogenase E1 component: ogdhl.
2. [Dihydrolipoyllysine-residue succinyltransferase] S-succinyldihydrolipoyllysine => Succinyl-CoA + Enzyme N6-(dihydrolipoyl)lysine. Succinyl-CoA + Enzyme N6-(dihydrolipoyl)lysine <=> CoA + [Dihydrolipoyllysine-residue succinyltransferase] S-succinyldihydrolipoyllysine (R02570, EC 2.3.1.61). Catalysed by 2-oxoglutarate dehydrogenase E2 component (dihydrolipoamide succinyltransferase): dlst, 135257085.
3. Enzyme N6-(dihydrolipoyl)lysine <=> Enzyme N6-(lipoyl)lysine. Reaction R07618 (dldh), as in step 7 of module M00032.
4. Succinyl-CoA <=> Succinate. GTP + Succinate + CoA <=> GDP + Orthophosphate + Succinyl-CoA (R00432, EC 6.2.1.4). Catalysed by succinyl-CoA synthetase alpha subunit: suclg1 (135254708). Alternatively: ITP + Succinate + CoA <=> IDP + Orthophosphate + Succinyl-CoA (R00727, EC 6.2.1.4). Catalysed by succinyl-CoA synthetase alpha subunit: suclg1.
5. Succinate <=> Fumarate. Quinone + Succinate <=> Hydroquinone + Fumarate (R02164, EC 1.3.5.1). Catalysed by succinate dehydrogenase (ubiquinone) flavoprotein subunit: sdha (135261509); succinate dehydrogenase (ubiquinone) iron-sulfur subunit: sdhb (135237483); succinate dehydrogenase (ubiquinone) cytochrome b560 subunit: sdhc (135260646); succinate dehydrogenase (ubiquinone) membrane anchor subunit: 135236957.
6. Fumarate <=> (S)-Malate. (S)-Malate <=> Fumarate + H2O (R01082, EC 4.2.1.2). Catalysed by fumarate hydratase, class II: fh (135247157).
7. (S)-Malate <=> Oxaloacetate. (S)-Malate + NAD+ <=> Oxaloacetate + NADH + H+ (R00342, EC 1.1.1.37). Catalysed by malate dehydrogenase: 135244194, mdh1ab (135245275); malate dehydrogenase: mdh2 (135263887).

[Tetrahydrobiopterin biosynthesis, GTP => BH4 (module M00842, complete in this genome)]
1. GTP <=> Formamidopyrimidine nucleoside triphosphate. GTP + H2O <=> Formamidopyrimidine nucleoside triphosphate (R00428, EC 3.5.4.16). Catalysed by GTP cyclohydrolase IA: gch2 (135245155), 135247529, gch1 (135247668).
2. Formamidopyrimidine nucleoside triphosphate <=> 2,5-Diaminopyrimidine nucleoside triphosphate. Formamidopyrimidine nucleoside triphosphate + H2O <=> 2,5-Diaminopyrimidine nucleoside triphosphate + Formate (R05046, EC 3.5.4.16). Catalysed by GTP cyclohydrolase IA: gch2, 135247529, gch1.
3. 2,5-Diaminopyrimidine nucleoside triphosphate <=> 2,5-Diamino-6-(5'-triphosphoryl-3',4'-trihydroxy-2'-oxopentyl)-amino-4-oxopyrimidine (R05048, EC 3.5.4.16). Catalysed by GTP cyclohydrolase IA: gch2, 135247529, gch1.
4. 2,5-Diamino-6-(5'-triphosphoryl-3',4'-trihydroxy-2'-oxopentyl)-amino-4-oxopyrimidine <=> 7,8-Dihydroneopterin 3'-triphosphate. 7,8-Dihydroneopterin 3'-triphosphate + H2O <=> 2,5-Diamino-6-(5'-triphosphoryl-3',4'-trihydroxy-2'-oxopentyl)-amino-4-oxopyrimidine (R04639, EC 3.5.4.16). Catalysed by GTP cyclohydrolase IA: gch2, 135247529, gch1.
5. 7,8-Dihydroneopterin 3'-triphosphate <=> 6-Pyruvoyltetrahydropterin. 7,8-Dihydroneopterin 3'-triphosphate <=> 6-Pyruvoyltetrahydropterin + Triphosphate (R04286, EC 4.2.3.12). Catalysed by 6-pyruvoyltetrahydropterin/6-carboxytetrahydropterin synthase: pts (135248412).
6. 6-Pyruvoyltetrahydropterin <=> Tetrahydrobiopterin. Tetrahydrobiopterin + 2 NADP+ <=> 6-Pyruvoyltetrahydropterin + 2 NADPH + 2 H+ (R08208, EC 1.1.1.153). Catalysed by sepiapterin reductase: spra (135239655).

[CMP-Neu5Ac/Neu5Gc biosynthesis, animals, UDP-GlcNAc => CMP-Neu5Ac => CMP-Neu5Gc (module M00955, complete in this genome)]
1. UDP-N-acetyl-alpha-D-glucosamine <=> N-Acetyl-D-mannosamine. UDP-N-acetyl-alpha-D-glucosamine + H2O <=> N-Acetyl-D-mannosamine + UDP (R00414, EC 3.2.1.183). Catalysed by bifunctional UDP-N-acetylglucosamine 2-epimerase / N-acetylmannosamine kinase: gne (135255846), 135259490.
2. N-Acetyl-D-mannosamine <=> N-Acetyl-D-mannosamine 6-phosphate. ATP + N-Acetyl-D-mannosamine <=> ADP + N-Acetyl-D-mannosamine 6-phosphate (R02705, EC 2.7.1.60). Catalysed by bifunctional UDP-N-acetylglucosamine 2-epimerase / N-acetylmannosamine kinase: gne, 135259490.
3. N-Acetyl-D-mannosamine 6-phosphate <=> N-Acetylneuraminate 9-phosphate. N-Acetylneuraminate 9-phosphate + Orthophosphate <=> N-Acetyl-D-mannosamine 6-phosphate + Phosphoenolpyruvate + H2O (R04435, EC 2.5.1.56, 2.5.1.57). Catalysed by sialic acid synthase: nansa (135255851).
4. N-Acetylneuraminate 9-phosphate <=> N-Acetylneuraminate. N-Acetylneuraminate 9-phosphate + H2O <=> N-Acetylneuraminate + Orthophosphate (R01805, EC 3.1.3.29). Catalysed by N-acylneuraminate-9-phosphatase: nanp (135244622).
5. N-Acetylneuraminate <=> CMP-N-acetylneuraminate. CTP + N-Acetylneuraminate <=> Diphosphate + CMP-N-acetylneuraminate (R01117, EC 2.7.7.43). Catalysed by N-acylneuraminate/3-deoxy-D-glycero-D-galacto-nononate cytidylyltransferase: cmasa (135246079).
6. CMP-N-acetylneuraminate <=> CMP-N-glycoloylneuraminate. CMP-N-acetylneuraminate + 2 Ferrocytochrome b5 + Oxygen + 2 H+ <=> CMP-N-glycoloylneuraminate + 2 Ferricytochrome b5 + H2O (R01115, EC 1.14.18.2). Catalysed by CMP-N-acetylneuraminate monooxygenase: cmah (135249124).

[Urea cycle (module M00029, complete in this genome)]
1. Ammonia <=> Carbamoyl phosphate. 2 ATP + Ammonia + CO2 + H2O <=> 2 ADP + Orthophosphate + Carbamoyl phosphate (R00149, EC 6.3.4.16). Catalysed by carbamoyl-phosphate synthase (ammonia): cps1 (135251771).
2. Carbamoyl phosphate + L-Ornithine <=> L-Citrulline. Carbamoyl phosphate + L-Ornithine <=> Orthophosphate + L-Citrulline (R01398, EC 2.1.3.3). Catalysed by ornithine carbamoyltransferase: otc (135240698).
3. L-Citrulline + L-Aspartate <=> N-(L-Arginino)succinate. ATP + L-Citrulline + L-Aspartate <=> AMP + Diphosphate + N-(L-Arginino)succinate (R01954, EC 6.3.4.5). Catalysed by argininosuccinate synthase: ass1 (135239441).
4. N-(L-Arginino)succinate <=> L-Arginine + Fumarate. N-(L-Arginino)succinate <=> Fumarate + L-Arginine (R01086, EC 4.3.2.1). Catalysed by argininosuccinate lyase: asl (135264142).
5. L-Arginine <=> L-Ornithine + Urea. L-Arginine + H2O <=> L-Ornithine + Urea (R00551, EC 3.5.3.1). Catalysed by arginase: arg2 (135243991), arg1 (135247326).

[Guanine ribonucleotide biosynthesis, IMP => GDP,GTP (module M00050, complete in this genome)]
1. IMP <=> Xanthosine 5'-phosphate. IMP + NAD+ + H2O <=> Xanthosine 5'-phosphate + NADH + H+ (R01130, EC 1.1.1.205). Catalysed by IMP dehydrogenase: impdh2 (135234152), impdh1a (135246108).
2. Xanthosine 5'-phosphate <=> GMP. ATP + Xanthosine 5'-phosphate + Ammonia <=> AMP + Diphosphate + GMP (R01230, EC 6.3.5.2). Catalysed by GMP synthase (glutamine-hydrolysing): gmps (135235762), 135258205. Alternatively: ATP + Xanthosine 5'-phosphate + L-Glutamine + H2O <=> AMP + Diphosphate + GMP + L-Glutamate (R01231, EC 6.3.5.2). Catalysed by GMP synthase (glutamine-hydrolysing): gmps, 135258205.
3. GMP <=> GDP. ATP + GMP <=> ADP + GDP (R00332, EC 2.7.4.8). Catalysed by guanylate kinase: guk1a (135261089).
4. GDP <=> GTP. ATP + GDP <=> ADP + GTP (R00330, EC 2.7.4.6). Catalysed by adenylate/nucleoside-diphosphate kinase: ak9 (135257585).

[Pyrimidine ribonucleotide biosynthesis, UMP => UDP/UTP,CDP/CTP (module M00052, complete in this genome)]
1. UMP <=> UDP. ATP + UMP <=> ADP + UDP (R00158, EC 2.7.4.14). Catalysed by UMP-CMP kinase: 135252414, cmpk1 (135256503).
2. UDP <=> UTP. ATP + UDP <=> ADP + UTP (R00156, EC 2.7.4.6). Catalysed by adenylate/nucleoside-diphosphate kinase: ak9.
3. UTP <=> CTP. ATP + UTP + Ammonia <=> ADP + Orthophosphate + CTP (R00571, EC 6.3.4.2). Catalysed by CTP synthase: ctps1b (135258454). Alternatively: ATP + UTP + L-Glutamine + H2O <=> ADP + Orthophosphate + CTP + L-Glutamate (R00573, EC 6.3.4.2). Catalysed by CTP synthase: ctps1b.
4. CTP <=> CDP. ATP + CDP <=> ADP + CTP (R00570, EC 2.7.4.6). Catalysed by adenylate/nucleoside-diphosphate kinase: ak9.

[Catecholamine biosynthesis, tyrosine => dopamine => noradrenaline => adrenaline (module M00042, complete in this genome)]
1. L-Tyrosine <=> 3,4-Dihydroxy-L-phenylalanine. L-Tyrosine + Oxygen <=> 3,4-Dihydroxy-L-phenylalanine + H2O (R00731, EC 1.14.18.1). Catalysed by tyrosinase: tyr (135236000), 135263156. Alternatively: Tetrahydrobiopterin + L-Tyrosine + Oxygen <=> 3,4-Dihydroxy-L-phenylalanine + Dihydrobiopterin + H2O (R01815, EC 1.14.16.2). Catalysed by tyrosine 3-monooxygenase: 135242146, th (135255610), th2 (135259189).
2. 3,4-Dihydroxy-L-phenylalanine <=> Dopamine. 3,4-Dihydroxy-L-phenylalanine <=> Dopamine + CO2 (R02080, EC 4.1.1.28). Catalysed by aromatic-L-amino-acid/L-tryptophan decarboxylase: ddc (135260076).
3. Dopamine <=> L-Noradrenaline. Dopamine + 2 Ascorbate + Oxygen <=> L-Noradrenaline + 2 Monodehydroascorbate + H2O (R02535, EC 1.14.17.1). Catalysed by dopamine beta-monooxygenase: dbh (135238912).
4. L-Noradrenaline <=> L-Adrenaline. S-Adenosyl-L-methionine + L-Noradrenaline <=> S-Adenosyl-L-homocysteine + L-Adrenaline (R02533, EC 2.1.1.28). Catalysed by phenylethanolamine N-methyltransferase: 135247909.

[Coenzyme A biosynthesis, pantothenate => CoA (module M00120, complete in this genome)]
1. Pantothenate <=> D-4'-Phosphopantothenate. ATP + Pantothenate <=> ADP + D-4'-Phosphopantothenate (R03018, EC 2.7.1.33). Catalysed by type II pantothenate kinase: pank2 (135254752).
2. D-4'-Phosphopantothenate <=> (R)-4'-Phosphopantothenoyl-L-cysteine. ATP + D-4'-Phosphopantothenate + L-Cysteine <=> AMP + Diphosphate + (R)-4'-Phosphopantothenoyl-L-cysteine (R04230, EC 6.3.2.51). Catalysed by phosphopantothenate---cysteine ligase (ATP): ppcs (135238239).
3. (R)-4'-Phosphopantothenoyl-L-cysteine <=> Pantetheine 4'-phosphate. (R)-4'-Phosphopantothenoyl-L-cysteine <=> Pantetheine 4'-phosphate + CO2 (R03269, EC 4.1.1.36). Catalysed by phosphopantothenoylcysteine decarboxylase: ppcdc (135242575).
4. Pantetheine 4'-phosphate <=> Dephospho-CoA. ATP + Pantetheine 4'-phosphate <=> Diphosphate + Dephospho-CoA (R03035, EC 2.7.7.3). Catalysed by phosphopantetheine adenylyltransferase / dephospho-CoA kinase: coasy (135247760).
5. Dephospho-CoA <=> CoA. ATP + Dephospho-CoA <=> ADP + CoA (R00130, EC 2.7.1.24). Catalysed by dephospho-CoA kinase: dcakd (135247764); phosphopantetheine adenylyltransferase / dephospho-CoA kinase: coasy.

[Sphingosine biosynthesis (module M00099, complete in this genome)]
1. Palmitoyl-CoA <=> 3-Dehydrosphinganine. Palmitoyl-CoA + L-Serine <=> 3-Dehydrosphinganine + CoA + CO2 (R01281, EC 2.3.1.50). Catalysed by serine palmitoyltransferase: sptlc1 (135239234).
2. 3-Dehydrosphinganine <=> Sphinganine. Sphinganine + NADP+ <=> 3-Dehydrosphinganine + NADPH + H+ (R02978, EC 1.1.1.102). Catalysed by 3-dehydrosphinganine reductase: kdsr (135260879).
3. Sphinganine <=> Dihydroceramide. Acyl-CoA + Sphinganine <=> CoA + Dihydroceramide (R06517, EC 2.3.1.291, 2.3.1.297, 2.3.1.298, 2.3.1.299). Catalysed by sphingoid base N-stearoyltransferase: cers1 (135252977), 135258083; sphingoid base N-palmitoyltransferase: 135235154, cers5 (135238587), cers6 (135250783); very-long-chain ceramide synthase / ultra-long-chain ceramide synthase: 135241728, cers3a (135255440).
4. Dihydroceramide <=> N-Acylsphingosine. Dihydroceramide + 2 Ferrocytochrome b5 + Oxygen + 2 H+ <=> N-Acylsphingosine + 2 Ferricytochrome b5 + 2 H2O (R06519, EC 1.14.19.17). Catalysed by sphingolipid 4-desaturase/C4-monooxygenase: degs1 (135244750), degs2 (135255735), 135263527.
5. N-Acylsphingosine <=> Sphingosine. N-Acylsphingosine + H2O <=> Fatty acid + Sphingosine (R01494, EC 3.5.1.23). Catalysed by acid ceramidase: asah1b (135254647); neutral ceramidase: asah2 (135246397).

[Molybdenum cofactor biosynthesis, GTP => molybdenum cofactor (module M00880, complete in this genome)]
1. GTP <=> (8S)-3',8-Cyclo-7,8-dihydroguanosine 5'-triphosphate. GTP + S-Adenosyl-L-methionine + Reduced acceptor <=> (8S)-3',8-Cyclo-7,8-dihydroguanosine 5'-triphosphate + 5'-Deoxyadenosine + L-Methionine + Acceptor (R09394, EC 4.1.99.22). Catalysed by GTP 3',8-cyclase / cyclic pyranopterin monophosphate synthase: mocs1 (135239046), 135239354.
2. (8S)-3',8-Cyclo-7,8-dihydroguanosine 5'-triphosphate <=> Precursor Z. (8S)-3',8-Cyclo-7,8-dihydroguanosine 5'-triphosphate + H2O <=> Precursor Z + Diphosphate (R11372, EC 4.6.1.17). Catalysed by GTP 3',8-cyclase / cyclic pyranopterin monophosphate synthase: mocs1, 135239354.
3. Precursor Z <=> Molybdopterin. Precursor Z + 2 Thiocarboxy-[sulfur-carrier protein] <=> Molybdopterin + 2 Sulfur-carrier protein (R09395, EC 2.8.1.12). Catalysed by molybdopterin synthase catalytic subunit: 135238892.
4. Molybdopterin <=> Adenylated molybdopterin. ATP + Molybdopterin <=> Diphosphate + Adenylated molybdopterin (R09726, EC 2.7.7.75). Catalysed by gephyrin: gphna (135253337), 135257863.
5. Adenylated molybdopterin <=> Molybdoenzyme molybdenum cofactor. Adenylated molybdopterin + Molybdate <=> Molybdoenzyme molybdenum cofactor + AMP + H2O (R09735, EC 2.10.1.1). Catalysed by gephyrin: gphna, 135257863.

[Pyrimidine deoxyribonucleotide biosynthesis, UDP => dTTP (module M00938, complete in this genome)]
1. UDP <=> dUDP. dUDP + Thioredoxin disulfide + H2O <=> Thioredoxin + UDP (R02018, EC 1.17.4.1). Catalysed by ribonucleoside-diphosphate reductase subunit M1: rrm1 (135264127).
2. dUDP <=> dUTP. ATP + dUDP <=> ADP + dUTP (R02331, EC 2.7.4.6). Catalysed by adenylate/nucleoside-diphosphate kinase: ak9.
3. dUTP <=> dUMP. Reaction R02100. No gene is listed for this step.
4. dUMP <=> dTMP. dUMP + 5,10-Methylenetetrahydrofolate <=> Dihydrofolate + dTMP (R02101, EC 2.1.1.45). Catalysed by thymidylate synthase: tyms (135253512).
5. dTMP <=> dTDP. ATP + dTMP <=> ADP + dTDP (R02094, EC 2.7.4.9). Catalysed by dTMP kinase: dtymk (135252532), 135257948.
6. dTDP <=> dTTP. ATP + dTDP <=> ADP + dTTP (R02093, EC 2.7.4.6). Catalysed by adenylate/nucleoside-diphosphate kinase: ak9.

[Guanine ribonucleotide degradation, GMP => Urate (module M00959, complete in this genome)]
1. GMP <=> Guanosine. GMP + H2O <=> Guanosine + Orthophosphate (R01227, EC 3.1.3.5). Catalysed by 5'-nucleotidase: 135236715, nt5c2a, 135264526; 5'-nucleotidase: 135253845, nt5e.
2. Guanosine <=> Guanine. Guanosine + Orthophosphate <=> Guanine + alpha-D-Ribose 1-phosphate (R02147, EC 2.4.2.1). Catalysed by purine-nucleoside phosphorylase: pnp4a, pnp6, pnp4b, 135260628; purine-nucleoside/S-methyl-5'-thioadenosine phosphorylase / adenosine deaminase: lacc1.
3. Guanine <=> Xanthine. Guanine + H2O <=> Xanthine + Ammonia (R01676, EC 3.5.4.3). Catalysed by guanine deaminase: gda (135233387).
4. Xanthine <=> Urate. Reaction R02103 (xdh), as in step 7 of module M00958. Alternatively: Reaction R02107 (xdh), as in step 7 of module M00958.

[Thyroid hormone biosynthesis, tyrosine => triiodothyronine/thyroxine (module M00043, complete in this genome)]
1. L-Tyrosine <=> 3-Iodo-L-tyrosine. Hydroiodic acid + 3-Iodo-L-tyrosine <=> Iodine + L-Tyrosine (R03539, EC 1.11.1.8). Catalysed by thyroid peroxidase: epx (135241772), tpo (135252679).
2. 3-Iodo-L-tyrosine <=> 3,5-Diiodo-L-tyrosine. Hydroiodic acid + 3,5-Diiodo-L-tyrosine <=> 3-Iodo-L-tyrosine + Iodine (R03973, EC 1.11.1.8). Catalysed by thyroid peroxidase: epx, tpo.
3. 3,5-Diiodo-L-tyrosine <=> Triiodothyronine. 3-Iodo-L-tyrosine + 3,5-Diiodo-L-tyrosine + Hydrogen peroxide <=> Triiodothyronine + Dehydroalanine + 2 H2O (R03953, EC 1.11.1.8). Catalysed by thyroid peroxidase: epx, tpo.
4. From the product of step 2: 3,5-Diiodo-L-tyrosine <=> Thyroxine. 2 3,5-Diiodo-L-tyrosine + Hydrogen peroxide <=> Thyroxine + Dehydroalanine + 2 H2O (R03208, EC 1.11.1.8). Catalysed by thyroid peroxidase: epx, tpo.

[Adenine ribonucleotide biosynthesis, IMP => ADP,ATP (module M00049, complete in this genome)]
1. IMP <=> N6-(1,2-Dicarboxyethyl)-AMP. GTP + IMP + L-Aspartate <=> GDP + Orthophosphate + N6-(1,2-Dicarboxyethyl)-AMP (R01135, EC 6.3.4.4). Catalysed by adenylosuccinate synthase: 135244900.
2. N6-(1,2-Dicarboxyethyl)-AMP <=> AMP. N6-(1,2-Dicarboxyethyl)-AMP <=> Fumarate + AMP (R01083, EC 4.3.2.2). Catalysed by adenylosuccinate lyase: adsl.
3. AMP => ADP. ATP + AMP <=> 2 ADP (R00127, EC 2.7.4.3). Catalysed by adenylate kinase: 135265190; adenylate kinase: ak6 (135233169); adenylate/nucleoside-diphosphate kinase: ak9. Alternatively: Nucleoside triphosphate + AMP <=> NDP + ADP (R00333, EC 2.7.4.10). Catalysed by nucleoside-triphosphate--adenylate kinase: ak3 (135239953).
4. ADP <=> ATP. ATP + NDP <=> ADP + Nucleoside triphosphate (R00331, EC 2.7.4.6). Catalysed by adenylate/nucleoside-diphosphate kinase: ak9.

[Inositol phosphate metabolism, PI=> PIP2 => Ins(1,4,5)P3 => Ins(1,3,4,5)P4 (module M00130, complete in this genome)]
1. 1-Phosphatidyl-D-myo-inositol <=> 1-Phosphatidyl-1D-myo-inositol 4-phosphate. ATP + 1-Phosphatidyl-D-myo-inositol <=> ADP + 1-Phosphatidyl-1D-myo-inositol 4-phosphate (R03361, EC 2.7.1.67). Catalysed by phosphatidylinositol 4-kinase A: pi4kab (135233694), 135238971; phosphatidylinositol 4-kinase type 2: 135244796, pi4k2a (135247425), pi4k2b (135254439), 135259956; phosphatidylinositol 4-kinase B: 135261837, pi4kb (135263739).
2. 1-Phosphatidyl-1D-myo-inositol 4-phosphate <=> 1-Phosphatidyl-D-myo-inositol 4,5-bisphosphate. ATP + 1-Phosphatidyl-1D-myo-inositol 4-phosphate <=> ADP + 1-Phosphatidyl-D-myo-inositol 4,5-bisphosphate (R03469, EC 2.7.1.68). Catalysed by 1-phosphatidylinositol-4-phosphate 5-kinase: pip5k1bb (135233396), 135239627, pip5k1ca (135253003), pip5k1aa (135261867), 135264702; phosphatidylinositol-4-phosphate 5-kinase-like protein 1: 135265060.
3. 1-Phosphatidyl-D-myo-inositol 4,5-bisphosphate <=> D-myo-Inositol 1,4,5-trisphosphate. 1-Phosphatidyl-D-myo-inositol 4,5-bisphosphate + H2O <=> D-myo-Inositol 1,4,5-trisphosphate + 1,2-Diacyl-sn-glycerol (R03435, EC 3.1.4.11). Catalysed by phosphatidylinositol phospholipase C, gamma-1: plcg1 (135234221), 135254174; phosphatidylinositol phospholipase C, delta: 135240846, 135244163, plcd1a (135252678), 135260946; phosphatidylinositol phospholipase C, beta: plcb2 (135250048), plcb3 (135251554), plcb1 (135252650), plcb4a (135252662), 135257721, 135257722; phosphatidylinositol phospholipase C, gamma-2: plcg2 (135254915); phosphatidylinositol phospholipase C, epsilon: 135244567, plce1 (135245966); phosphatidylinositol phospholipase C, zeta: 135259023; phosphatidylinositol phospholipase C, eta: plch2a (135233867), plch1 (135236943), 135237124.
4. D-myo-Inositol 1,4,5-trisphosphate <=> 1D-myo-Inositol 1,3,4,5-tetrakisphosphate. ATP + D-myo-Inositol 1,4,5-trisphosphate <=> ADP + 1D-myo-Inositol 1,3,4,5-tetrakisphosphate (R03433, EC 2.7.1.127). Catalysed by 1D-myo-inositol-triphosphate 3-kinase: itpkcb (135235651), itpka (135255597), itpkb (135257455).
